EMBL GEMs Comamonas testosteroni TK102: Histidine metabolism
Organism: Comamonas testosteroni TK102
16 reactions and 18 genes.
The model file names no subsystems; reactions are grouped by the subsystem or pathway that their identifiers have in BiGG, VMH, KEGG or MetaCyc, so a group may be only a fragment of its pathway.

reaction | equation | compartment | EC | gene rule | PMID
ALLTAHr: Allantoate amidinohydrolase  reversible | Allantoate + H2O <=> (-)-Ureidoglycolate + Urea | cytosol | 3.5.3.4 | WP_043372349.1 | -
PRPPS: Phosphoribosylpyrophosphate synthetase | ATP + Alpha-D-Ribose 5-phosphate <=> AMP + H+ + 5-Phospho-alpha-D-ribose 1-diphosphate | cytosol | 2.7.6.1 | WP_003058452.1 | -
ATPPRT: ATP phosphoribosyltransferase | ATP + 5-Phospho-alpha-D-ribose 1-diphosphate => Diphosphate + 1-(5-Phosphoribosyl)-ATP | cytosol | 2.4.2.17 | WP_003058649.1 | -
PRATPP: Phosphoribosyl-ATP pyrophosphatase | H2O + 1-(5-Phosphoribosyl)-ATP => H+ + Diphosphate + 1-(5-Phosphoribosyl)-AMP | cytosol | 3.6.1.31 | WP_003058603.1 | -
PRAMPC: Phosphoribosyl-AMP cyclohydrolase | H2O + 1-(5-Phosphoribosyl)-AMP => 1-(5-Phosphoribosyl)-5-[(5-phosphoribosylamino)methylideneamino]imidazole-4-carboxamide | cytosol | 3.5.4.19 | WP_003058605.1 | -
PRMICI: 1-(5-phosphoribosyl)-5-[(5-phosphoribosylamino)methylideneamino)imidazole-4-carboxamide isomerase | 1-(5-Phosphoribosyl)-5-[(5-phosphoribosylamino)methylideneamino]imidazole-4-carboxamide <=> 5-[(5-phospho-1-deoxyribulos-1-ylamino)methylideneamino]-1-(5-phosphoribosyl)imidazole-4-carboxamide | cytosol | 5.3.1.16 | hisA [WP_003058631_1] | -
IG3PS: Imidazole-glycerol-3-phosphate synthase | L-Glutamine + 5-[(5-phospho-1-deoxyribulos-1-ylamino)methylideneamino]-1-(5-phosphoribosyl)imidazole-4-carboxamide => 5-Amino-1-(5-Phospho-D-ribosyl)imidazole-4-carboxamide + D-erythro-1-(Imidazol-4-yl)glycerol 3-phosphate + L-Glutamate + H+ | cytosol | 4.1.3.- | hisF [WP_003058607_1] or (hisF [WP_003058607_1] and WP_043370902.1) | -
IGPDH: Imidazoleglycerol-phosphate dehydratase | D-erythro-1-(Imidazol-4-yl)glycerol 3-phosphate => H2O + 3-(Imidazol-4-yl)-2-oxopropyl phosphate | cytosol | 4.2.1.19 | hisB [WP_003058637_1] | -
HSTPT: Histidinol-phosphate transaminase | L-Glutamate + 3-(Imidazol-4-yl)-2-oxopropyl phosphate => 2-Oxoglutarate + L-Histidinol phosphate | cytosol | 2.6.1.9 | WP_043370900.1 | -
HISTP: Histidinol-phosphatase | H2O + L-Histidinol phosphate => L-Histidinol + Phosphate | cytosol | 3.1.3.15 | WP_043375303.1 | -
HISTD: Histidinol dehydrogenase | H2O + L-Histidinol + 2 Nicotinamide adenine dinucleotide => 3 H+ + L-Histidine + 2 Nicotinamide adenine dinucleotide - reduced | cytosol | 1.1.1.23 | WP_043370893.1 | -
HISDr: Histidase r | L-Histidine => Ammonium + Urocanate | cytosol | 4.3.1.3 | WP_043370477.1 | -
URCN: Urocanase | H2O + Urocanate => 4-Imidazolone-5-propanoate | cytosol | 4.2.1.49 | WP_003059691.1 | -
IZPN: Imidazolonepropionase | H2O + 4-Imidazolone-5-propanoate => H+ + N-Formimidoyl-L-glutamate | cytosol | 3.5.2.7 | WP_043370481.1 | -
FORGLUIH | 2 H+ + H2O + N-Formimidoyl-L-glutamate => Ammonia + N-Formyl-L-glutamate | cytosol | 3.5.3.13 | WP_043370486.1 | -
NFORGLUAH: N-Formyl-L-glutamate amidohydrolase | H2O + N-Formyl-L-glutamate => Formate + L-Glutamate + 2 H+ | cytosol | 3.5.1.68 | WP_043370488.1 or WP_043376078.1 | -